One subsystem of RA9 (SystemsBioinformatics/pub-data), a genome-scale metabolic model of Pseudomonas putida KT2440: 4 reactions and 6 genes.

- 2 ATP + L-glutamine + hydrogencarbonate + H2O -> 2 ADP + carbamoyl phosphate + L-glutamate + 2 H+ + phosphate in the system. carbamoyl phosphate synthase;carbamoyl-phosphate synthetase;glutamine-dependent carbamoyl-phosphate synthase;carbamoyl-phosphate synthase (glutamine-hydrolysing);carbamoyl phosphate synthetase (EC 6.3.5.5), encoded by PP_4723 or PP_4724.
- carbamoyl phosphate + L-ornithine <-> L-citrulline + H+ + phosphate in the system. ornithine carbamoyltransferase;ornithine carbamoyltransferase, catabolic;L-ornithine carbamoyltransferase (EC 2.1.3.3), encoded by PP_1000 or PP_1079.
- ATP + L-aspartate + L-citrulline -> AMP + L-arginino-succinate + diphosphate + H+ in the system. argininosuccinate synthase;arginosuccinate synthetase (EC 6.3.4.5), encoded by PP_1088.
- L-arginino-succinate <-> L-arginine + fumarate in the system. argininosuccinate lyase;argininosuccinase (EC 4.3.2.1), encoded by PP_0184.

Subsystem: L-arginine biosynthesis I (via L-ornithine)